Vitamin B6 metabolism in Streptococcus pneumoniae SPN072838
Subsystem of AGORA2 Streptococcus pneumoniae SPN072838, a genome-scale metabolic model of Streptococcus pneumoniae SPN072838, version 2.01. It holds 3 reactions and 4 genes.

reaction | equation | compartment | EC | gene rule | PMID
4-Hydroxy-L-threonine synthase | H2O + O-Phospho-4-hydroxy-L-threonine -> 4-Hydroxy-L-threonine + phosphate | cytosol | 4.2.3.1 | SPN072838_RS00800 | -
Pyridoxine biosynthesis glutamine amidotransferase | Glyceraldehyde 3-phosphate + L-glutamine + D-ribulose 5-phosphate(2-) -> L-glutamate + 3 H2O + H+ + phosphate + Pyridoxal 5-phosphate | cytosol | 2.4.2.- | SPN072838_RS06660 or SPN072838_RS06655 | -
Pyridoxal Kinase | ATP + Pyridoxal -> ADP + H+ + Pyridoxal 5-phosphate | cytosol | 2.7.1.35 | 869305.3.1138_12.peg | -

Genes: SPN072838_RS00800, SPN072838_RS06660, SPN072838_RS06655, 869305.3.1138_12.peg